resorcinol degradation in Diaphorobacter nitroreducens
Subsystem of Diaphorobacter-nitroreducens (paromita98/RECONSTRUCTION-OF-GENOME-SCALE-METABOLIC-MODEL), a genome-scale metabolic model of Diaphorobacter nitroreducens. It holds 3 reactions and 6 genes.

- H+ + NADH + Maleylacetate → NAD + 3-Oxoadipate in the cytosol. 3-oxoadipate:NAD+ oxidoreductase (EC 1.3.1.32), encoded by NZ_CP016278_1_1146172_1147626 or NZ_CP016278_1_1242320_1243795 or NZ_CP016278_1_2094797_2096215 or NZ_CP016278_1_2209637_2208204 or NZ_CP016278_1_470053_468872 or NZ_CP016278_1_747386_745956. KEGG R02988; MetaNetX MNXR107871.
- H+ + NADPH + Maleylacetate → NADP + 3-Oxoadipate in the cytosol. 3-oxoadipate:NADP+ oxidoreductase (EC 1.3.1.32), encoded by NZ_CP016278_1_1146172_1147626 or NZ_CP016278_1_1242320_1243795 or NZ_CP016278_1_2094797_2096215 or NZ_CP016278_1_2209637_2208204 or NZ_CP016278_1_470053_468872 or NZ_CP016278_1_747386_745956. KEGG R02989; MetaNetX MNXR107872.
- H+ + NADH + 5-Methylmaleylacetate → NAD + 2-Methyl-3-oxoadipate in the cytosol. maleylacetate reductase (EC 1.3.1.32), encoded by NZ_CP016278_1_1146172_1147626 or NZ_CP016278_1_1242320_1243795 or NZ_CP016278_1_2094797_2096215 or NZ_CP016278_1_2209637_2208204 or NZ_CP016278_1_470053_468872 or NZ_CP016278_1_747386_745956.

Genes: NZ_CP016278_1_1146172_1147626, NZ_CP016278_1_1242320_1243795, NZ_CP016278_1_2094797_2096215, NZ_CP016278_1_2209637_2208204, NZ_CP016278_1_470053_468872, NZ_CP016278_1_747386_745956